BPE_RA7 (Devlin-Moyer/macaw): reductive TCA cycle II
Organism: an organism or community that the file does not name
6 reactions and 9 genes.

- ATP + CoA + succinate ⇌ ADP + phosphate + succinyl-CoA in the system. succinyl-CoA synthetase;succinyl-CoA synthetase (ADP-forming);succinyl-CoA ligase;succinate-CoA ligase;Succinyl-CoA ligase (EC 6.2.1.5), encoded by BP2540 or BP2541.
- (S)-malate + NAD+ ⇌ NADH + oxaloacetate + H+ in the system. malate dehydrogenase;malate dehydrogenase (NAD);malate dehydrogenase (NAD-linked) (EC 1.1.1.37), encoded by BP2365.
- (3S)-citryl-CoA ⇌ acetyl-CoA + oxaloacetate in the system. citryl-coA lyase (EC 4.1.3.34), encoded by BP0673 or BP1352.
- (S)-malate ⇌ fumarate + H2O in the system. fumarase;fumarase B;fumarate hydratase;fumarase C;;fumarase A (EC 4.2.1.2), encoded by BP0248.
- citrate ⇌ cis-aconitate + H2O in the system. aconitase;citrate hydro-lyase (cis-aconitate-forming);aconitate hydratase;citrate dehydratase;Cytoplasmic aconitate hydratase, encoded by BP2014 or BP2021 or BP2369.
- cis-aconitate + H2O ⇌ D-threo-isocitrate in the system. aconitate hydratase;D-threo-isocitrate hydro-lyase (cis-aconitate-forming);aconitase, encoded by BP2014 or BP2021.